Histidine metabolism in Phascolarctobacterium sp. CAG:207
Subsystem of 1262914.0 (lanl/friendlyNets), a genome-scale metabolic model of Phascolarctobacterium sp. CAG:207. It holds 10 reactions and 10 genes.
The model file names no subsystems; reactions are grouped by the subsystem or pathway that their identifiers have in BiGG, VMH, KEGG or MetaCyc, so a group may be only a fragment of its pathway.

1. 5-Amino-2-oxopentanoate:2-oxoglutarate aminotransferase, EC 2.6.1.9
   2-Oxoglutarate + L-histidinol-phosphate ⇌ imidazole acetol-phosphate + L-Glutamate  (cytosol)
   Genes: CDB45466.1

2. 1-(5-phospho-D-ribosyl)-ATP:diphosphate phospho-alpha-D-ribosyl-transferase, EC 2.4.2.17
   ATP + PRPP → Phosphoribosyl-ATP + PPi + H+  (cytosol)
   Genes: CDB45463.1 or CDB45464.1

3. Phosphoribosyl-ATP pyrophosphohydrolase, EC 3.6.1.31
   H2O + Phosphoribosyl-ATP → PPi + 2 H+ + Phosphoribosyl-AMP  (cytosol)
   Genes: CDB45471.1

4. 1-(5-phospho-D-ribosyl)-AMP 1,6-hydrolase, EC 3.5.4.19
   Phosphoribosyl-AMP + H2O ⇌ phosphoribosylformiminoaicar-phosphate  (cytosol)
   Genes: CDB45471.1

5. N-(5'-Phospho-D-ribosylformimino)-5-amino-1- (5''-phospho-D-ribosyl)-4-imidazolecarboxamide ketol-isomerase, EC 5.3.1.16
   H+ + phosphoribosylformiminoaicar-phosphate ⇌ phosphoribulosylformimino-AICAR-phosphate  (cytosol)
   Genes: CDB45469.1

6. Imidazole-glycerol-3-phosphate synthase, EC 2.4.2.-, 4.1.3.-, 4.3.2.10
   L-Glutamine + phosphoribulosylformimino-AICAR-phosphate → D-erythro-imidazol-glycerol-phosphate + AICAR + L-Glutamate + 2 H+  (cytosol)
   Genes: CDB45470.1 or CDB45468.1

7. D-erythro-1-(Imidazol-4-yl)glycerol 3-phosphate hydro-lyase, EC 4.2.1.19
   D-erythro-imidazol-glycerol-phosphate → H2O + imidazole acetol-phosphate  (cytosol)
   Genes: CDB45467.1

8. L-Histidinol-phosphate phosphohydrolase, EC 3.1.3.15
   H2O + L-histidinol-phosphate → L-Histidinol + Phosphate  (cytosol)
   Genes: CDB46864.1

9. L-Histidinol:NAD+ oxidoreductase, EC 1.1.1.23
   NAD + L-Histidinol ⇌ L-Histidinal + NADH + H+  (cytosol)
   Genes: CDB45465.1

10. L-Histidinal:NAD+ oxidoreductase, EC 1.1.1.23
   H2O + NAD + L-Histidinal → L-Histidine + NADH + 2 H+  (cytosol)
   Genes: CDB45465.1